# Metabolic pathways - Apteryx rowi (Okarito brown kiwi) (part 7 of 13)
KEGG pathway arow01100
Organism: Apteryx rowi (Okarito brown kiwi) (Eukaryotes > Animals > Birds > Palaeognathae)
The steps and any description are KEGG's general ones. This genome's genes are matched to them by orthology.

[Further reactions]
- N-Acetyl-alpha-D-galactosamine 1-phosphate <=> UDP-N-acetyl-D-galactosamine. UTP + N-Acetyl-alpha-D-galactosamine 1-phosphate <=> Diphosphate + UDP-N-acetyl-D-galactosamine (R10183, EC 2.7.7.83). Catalysed by UDP-N-acetylglucosamine/UDP-N-acetylgalactosamine diphosphorylase: UAP1L1, UAP1.
- 11-Deoxycorticosterone <=> Corticosterone. 11-Deoxycorticosterone + 2 Reduced ferredoxin + Oxygen + 2 H+ <=> Corticosterone + 2 Oxidized ferredoxin + H2O (R03851, EC 1.14.15.4). Catalysed by steroid 11beta-monooxygenase: 112976664.
- Glycerone <=> Glycerone phosphate. ATP + Glycerone <=> ADP + Glycerone phosphate (R01011, EC 2.7.1.29). Catalysed by triose/dihydroxyacetone kinase / FAD-AMP lyase (cyclizing): TKFC (112960833).
- L-Arginine <=> Agmatine. L-Arginine <=> Agmatine + CO2 (R00566, EC 4.1.1.19). Catalysed by arginine decarboxylase: AZIN2 (112975575).
- (S)-Malate <=> Pyruvate + CO2. (S)-Malate + NADP+ <=> Pyruvate + CO2 + NADPH + H+ (R00216, EC 1.1.1.40). Catalysed by malate dehydrogenase (oxaloacetate-decarboxylating)(NADP+): ME1 (112972961), ME3 (112976842).
- Sulfate <=> Adenylyl sulfate. ATP + Sulfate <=> Diphosphate + Adenylyl sulfate (R00529, EC 2.7.7.4). Catalysed by 3'-phosphoadenosine 5'-phosphosulfate synthase: PAPSS1 (112972228), PAPSS2 (112973308).
- Adenylyl sulfate <=> 3'-Phosphoadenylyl sulfate. ATP + Adenylyl sulfate <=> ADP + 3'-Phosphoadenylyl sulfate (R00509, EC 2.7.1.25). Catalysed by 3'-phosphoadenosine 5'-phosphosulfate synthase: PAPSS1, PAPSS2.
- 2,5-Dioxopentanoate <=> 2-Oxoglutarate. 2,5-Dioxopentanoate + NADP+ + H2O <=> 2-Oxoglutarate + NADPH + H+ (R00264, EC 1.2.1.3). Catalysed by aldehyde dehydrogenase (NAD+): ALDH2, 112968814.
- Phenylpyruvate <=> L-Phenylalanine. L-Phenylalanine + 2-Oxoglutarate <=> Phenylpyruvate + L-Glutamate (R00694, EC 2.6.1.1, 2.6.1.5). Catalysed by tyrosine aminotransferase: TAT; aspartate aminotransferase, cytoplasmic: GOT1; aspartate aminotransferase, mitochondrial: GOT2.
- alpha-D-Glucose 6-phosphate <=> D-Glucose 1-phosphate. D-Glucose 1-phosphate <=> alpha-D-Glucose 6-phosphate (R00959, EC 5.4.2.2). Catalysed by phosphoglucomutase: PGM1; phosphoglucomutase / phosphopentomutase: PGM2 (112976856).
- Dihydrolipoylprotein <=> Enzyme N6-(dihydrolipoyl)lysine. Dihydrolipoylprotein + Lipoyl-carrier protein E2 <=> Glycine cleavage system H + Enzyme N6-(dihydrolipoyl)lysine (R12432, EC 2.3.1.204). Catalysed by lipoyltransferase 1: LIPT1.
- L-Glutamate 5-semialdehyde <=> L-Glutamate. L-Glutamate 5-semialdehyde + NADP+ + H2O <=> L-Glutamate + NADPH + H+ (R13148, EC 1.2.1.88). Catalysed by 1-pyrroline-5-carboxylate dehydrogenase: ALDH4A1 (112973950).
- D-Mannose 6-phosphate <=> 3-Deoxy-D-glycero-D-galacto-non-2-ulopyranosonate 9-phosphate. Phosphoenolpyruvate + D-Mannose 6-phosphate + H2O <=> 3-Deoxy-D-glycero-D-galacto-non-2-ulopyranosonate 9-phosphate + Orthophosphate (R11439, EC 2.5.1.132). Catalysed by sialic acid synthase: NANS.
- 3-Deoxy-D-glycero-D-galacto-non-2-ulopyranosonate <=> CMP-3-deoxy-D-glycero-D-galacto-non-2-ulopyranosonate. CTP + 3-Deoxy-D-glycero-D-galacto-non-2-ulopyranosonate <=> Diphosphate + CMP-3-deoxy-D-glycero-D-galacto-non-2-ulopyranosonate (R11441, EC 2.7.7.92). Catalysed by N-acylneuraminate/3-deoxy-D-glycero-D-galacto-nononate cytidylyltransferase: CMAS.
- UDP-glucuronate <=> UDP-D-xylose. UDP-glucuronate <=> UDP-D-xylose + CO2 (R01384, EC 4.1.1.35). Catalysed by UDP-glucuronate decarboxylase: UXS1 (112967184).
- myo-Inositol <=> D-Glucuronate. myo-Inositol + Oxygen <=> D-Glucuronate + H2O (R01184, EC 1.13.99.1). Catalysed by inositol oxygenase: MIOX (112968676).
- N-Acetyl-D-glucosamine <=> N-Acetyl-D-glucosamine 6-phosphate. ATP + N-Acetyl-D-glucosamine <=> ADP + N-Acetyl-D-glucosamine 6-phosphate (R01201, EC 2.7.1.59). Catalysed by N-acetylglucosamine kinase: NAGK (112968391).
- L-Ornithine <=> Putrescine. L-Ornithine <=> Putrescine + CO2 (R00670, EC 4.1.1.17). Catalysed by ornithine decarboxylase: ODC1 (112976411).
- Lc3Cer <=> Paragloboside. UDP-D-galactose + Lc3Cer <=> UDP + Paragloboside (R05977, EC 2.4.1.275, 2.4.1.-). Catalysed by beta-1,4-galactosyltransferase 1: B4GALT1; beta-1,4-galactosyltransferase 2: B4GALT2; beta-1,4-galactosyltransferase 3: 112960464, B4GALT3; beta-1,4-galactosyltransferase 4: B4GALT4 (112960462).
- Hexadecanoic acid <=> Palmitoyl-CoA. ATP + Hexadecanoic acid + CoA <=> AMP + Palmitoyl-CoA + Diphosphate (R01280, EC 6.2.1.3). Catalysed by long-chain-fatty-acid---CoA ligase: ACSL6 (112964732), ACSL5 (112967997), ACSL3 (112969600), ACSL1 (112974755), ACSL4 (112977302); long-chain-fatty-acid---CoA ligase: ACSBG1 (112967252), ACSBG2 (112972323), 112976208.
- Ubiquinone + NADH + H+ => Ubiquinol + NAD+. Ubiquinone + NADH + H+ + 4 H+ <=> Ubiquinol + NAD+ + 4 H+ (R11945, EC 7.1.1.2). Catalysed by NADH-ubiquinone oxidoreductase chain 1: ND1 (62676585); NADH-ubiquinone oxidoreductase chain 2: ND2 (62676602); NADH-ubiquinone oxidoreductase chain 3: ND3 (62676606); NADH-ubiquinone oxidoreductase chain 4: ND4 (62676615); NADH-ubiquinone oxidoreductase chain 4L: ND4L (62676583); NADH-ubiquinone oxidoreductase chain 5: ND5 (62676613); NADH-ubiquinone oxidoreductase chain 6: ND6 (62676612); NADH dehydrogenase (ubiquinone) Fe-S protein 1: NDUFS1 (112976920); NADH dehydrogenase (ubiquinone) Fe-S protein 2: NDUFS2 (112972489); NADH dehydrogenase (ubiquinone) Fe-S protein 3: NDUFS3 (112975092); NADH dehydrogenase (ubiquinone) Fe-S protein 7: NDUFS7 (112965671); NADH dehydrogenase (ubiquinone) Fe-S protein 8: NDUFS8 (112971568); NADH dehydrogenase (ubiquinone) flavoprotein 1: NDUFV1 (112969085); NADH dehydrogenase (ubiquinone) flavoprotein 2: NDUFV2 (112972369).
- Ubiquinone + Succinate <=> Ubiquinol + Fumarate (R13223, EC 1.3.5.1). Catalysed by succinate dehydrogenase (ubiquinone) flavoprotein subunit: SDHA; succinate dehydrogenase (ubiquinone) iron-sulfur subunit: SDHB.
- D-Ribose 5-phosphate <=> 5-Phospho-alpha-D-ribose 1-diphosphate. ATP + D-Ribose 5-phosphate <=> AMP + 5-Phospho-alpha-D-ribose 1-diphosphate (R01049, EC 2.7.6.1). Catalysed by ribose-phosphate pyrophosphokinase: PRPS2 (112964606), 112966278.
- (Glc)3 (GlcNAc)2 (Man)9 (PP-Dol)1 + Protein asparagine <=> Dolichyl diphosphate + (Glc)3 (GlcNAc)2 (Man)9 (Asn)1. Protein asparagine + G00008 <=> Dolichyl diphosphate + G00009 (R05976, EC 2.4.99.18). Catalysed by dolichyl-diphosphooligosaccharide---protein glycosyltransferase subunit 4: OST4 (112977563); dolichyl-diphosphooligosaccharide---protein glycosyltransferase: STT3B (112965324), STT3A (112968944); dolichyl-diphosphooligosaccharide---protein glycosyltransferase subunit 1 (ribophorin I): RPN1 (112970767); dolichyl-diphosphooligosaccharide---protein glycosyltransferase subunit 2 (ribophorin II): RPN2 (112971405); dolichyl-diphosphooligosaccharide---protein glycosyltransferase subunit DAD1/OST2: DAD1 (112961688); dolichyl-diphosphooligosaccharide---protein glycosyltransferase subunit DDOST/WBP1: DDOST (112966874).
- ADP + Orthophosphate <=> ATP + H2O. ATP + H2O <=> ADP + Orthophosphate (R00086, EC 3.6.1.15, 3.6.1.5, 3.6.1.-). Catalysed by adenosinetriphosphatase: ENTPD2 (112969747); apyrase: ENTPD1 (112964189), 112965252, 112965261, ENTPD3 (112967153), ENTPD8 (112969743); nucleoside-triphosphatase: NTPCR (112964542).
- Malonyl-[acyl-carrier protein] + Hexadecanoyl-[acp] <=> 3-Oxostearoyl-[acp]. Hexadecanoyl-[acp] + Malonyl-[acyl-carrier protein] <=> 3-Oxostearoyl-[acp] + Acyl-carrier protein + CO2 (R07762, EC 2.3.1.179, 2.3.1.199). Catalysed by 3-oxoacyl-[acyl-carrier-protein] synthase II: OXSM; elongation of very long chain fatty acids protein 6: ELOVL3 (112967503), ELOVL6 (112972470).
- Octanoyl-[acp] <=> Octanoic acid. Octanoyl-[acp] + H2O <=> Acyl-carrier protein + Octanoic acid (R08157, EC 3.1.2.21). Catalysed by medium-chain acyl-[acyl-carrier-protein] hydrolase: OLAH.
- Decanoyl-[acp] <=> Decanoic acid. Decanoyl-[acp] + H2O <=> Acyl-carrier protein + Decanoic acid (R08158, EC 3.1.2.21). Catalysed by medium-chain acyl-[acyl-carrier-protein] hydrolase: OLAH.
- Tetradecanoyl-[acp] <=> Tetradecanoic acid. Tetradecanoyl-[acp] + H2O <=> Acyl-carrier protein + Tetradecanoic acid (R08159, EC 3.1.2.14). Catalysed by fatty acid synthase, animal type: FASN.
- Hexadecanoyl-[acp] <=> Hexadecanoic acid. Hexadecanoyl-[acp] + H2O <=> Acyl-carrier protein + Hexadecanoic acid (R01706, EC 2.3.1.85). Catalysed by fatty acid synthase, animal type: FASN.
- Hexadecanoic acid <=> Palmitoyl-CoA. Palmitoyl-CoA + H2O <=> CoA + Hexadecanoic acid (R01274, EC 3.1.2.2, 3.1.2.22). Catalysed by acyl-coenzyme A thioesterase 1/2/4: 112964024, 112964043, 112964045; palmitoyl-protein thioesterase: PPT1 (112964450); acyl-coenzyme A thioesterase 7: ACOT7 (112975499).
- Palmitoyl-CoA + Retinol <=> CoA + Retinyl palmitate (R02367, EC 2.3.1.76). Catalysed by diacylglycerol O-acyltransferase 1: DGAT1.
- Links Retinyl palmitate and Hexadecanoic acid + Retinol. Retinyl palmitate + H2O <=> Retinol + Hexadecanoic acid (R02368, EC 3.1.1.-). Catalysed by patatin-like phospholipase domain-containing protein 4: PNPLA4 (112976416).
- Retinol <=> Retinal. Retinol + NAD+ <=> Retinal + NADH + H+ (R02124, EC 1.1.1.1, 1.1.1.105). Catalysed by S-(hydroxymethyl)glutathione dehydrogenase / alcohol dehydrogenase: 112972243; retinol dehydrogenase / 3alpha-hydroxysteroid dehydrogenase: DHRS9; 17beta-estradiol 17-dehydrogenase / all-trans-retinol dehydrogenase (NAD+) / 3alpha(17beta)-hydroxysteroid dehydrogenase (NAD+): 112962016; alcohol dehydrogenase 1/7: 112972242, 112972245; all-trans-retinol dehydrogenase (NAD+): 112978647, 112978650; dehydrogenase/reductase SDR family member 7C: DHRS7C (112967420).
- Retinal <=> beta-Carotene. beta-Carotene + Oxygen <=> 2 Retinal (R00032, EC 1.13.11.63). Catalysed by beta-carotene 15,15'-dioxygenase: BCO1 (112962937).
- Retinal <=> Retinoate. Retinal + NAD+ + H2O <=> Retinoate + NADH + H+ (R02123, EC 1.2.1.36). Catalysed by retinal dehydrogenase: ALDH1A2 (112963646), ALDH1A1 (112965236), ALDH1A3 (112970104).
- Retinoate <=> all-trans-4-Hydroxyretinoic acid. Retinoate + [Reduced NADPH---hemoprotein reductase] + Oxygen <=> all-trans-4-Hydroxyretinoic acid + [Oxidized NADPH---hemoprotein reductase] + H2O (R08392, EC 1.14.14.1, 1.14.14.-). Catalysed by cytochrome P450 family 2 subfamily A: 112961606; cytochrome P450 family 2 subfamily C: 112961017, 112970877; cytochrome P450 family 2 subfamily W1: 112974378, 112974379; cytochrome P450 family 3 subfamily A: 112974281, 112974330; cytochrome P450 family 26 subfamily A: 112966507; cytochrome P450 family 26 subfamily B: 112968387; cytochrome P450 family 26 subfamily C: 112966521.
- Retinal <=> Retinoate. Retinal + Oxygen + H2O <=> Retinoate + Hydrogen peroxide (R02125, EC 1.2.3.1). Catalysed by aldehyde oxidase: 112969295, 112969296.
- Links Retinol and Retinyl ester. Acyl-CoA + Retinol <=> CoA + Retinyl ester (R02366, EC 2.3.1.76). Catalysed by diacylglycerol O-acyltransferase 1: DGAT1.
- Links Retinyl ester and 11-cis-Retinol. Retinyl ester + H2O <=> 11-cis-Retinol + Fatty acid (R08388, EC 3.1.1.64). Catalysed by retinoid isomerohydrolase / lutein isomerase: RPE65 (112970298).
- 11-cis-Retinol <=> 11-cis-Retinyl palmitate. Palmitoyl-CoA + 11-cis-Retinol <=> CoA + 11-cis-Retinyl palmitate (R08381, EC 2.3.1.76). Catalysed by diacylglycerol O-acyltransferase 1: DGAT1.
- Retinol <=> Retinal. Retinol + NADP+ <=> Retinal + NADPH + H+ (R08379, EC 1.1.1.300, 1.1.1.-). Catalysed by short-chain dehydrogenase/reductase 3: DHRS3 (112970126); retinol dehydrogenase 8: 112961891, RDH8 (112976941); retinol dehydrogenase 10: RDH10 (112961288); retinol dehydrogenase 12: 112974997.
- CoA <=> Acyl-carrier protein. CoA + Apo-[acyl-carrier protein] <=> Adenosine 3',5'-bisphosphate + Acyl-carrier protein (R01625, EC 2.7.8.-). Catalysed by 4'-phosphopantetheinyl transferase: AASDHPPT (112962008), 112963229.
- Pantetheine 4'-phosphate <=> Dephospho-CoA. Dephospho-CoA + H2O <=> Pantetheine 4'-phosphate + AMP (R03036, EC 3.6.1.9). Catalysed by ectonucleotide pyrophosphatase/phosphodiesterase family member 1/3: ENPP3 (112969465), ENPP1 (112969468).
- Acetyl-CoA <=> Malonyl-CoA. Malonyl-CoA <=> Acetyl-CoA + CO2 (R00233, EC 4.1.1.9). Catalysed by malonyl-CoA decarboxylase: MLYCD (112962589).
- Malonyl-CoA <=> Very-long-chain 3-oxoacyl-CoA. Very-long-chain acyl-CoA + Malonyl-CoA <=> Very-long-chain 3-oxoacyl-CoA + CO2 + CoA (R10825, EC 2.3.1.199). Catalysed by elongation of very long chain fatty acids protein 6: ELOVL3, ELOVL6; elongation of very long chain fatty acids protein 2: ELOVL2 (112965355); elongation of very long chain fatty acids protein 5: ELOVL5 (112975719); elongation of very long chain fatty acids protein 1: ELOVL1 (112975969); elongation of very long chain fatty acids protein 4: ELOVL4 (112977288); elongation of very long chain fatty acids protein 7: ELOVL7 (112971780).
- Acetoacetyl-CoA <=> Acetoacetate. Succinyl-CoA + Acetoacetate <=> Succinate + Acetoacetyl-CoA (R00410, EC 2.8.3.5). Catalysed by 3-oxoacid CoA-transferase: OXCT1 (112962172).
- Acetoacetyl-CoA <=> Acetoacetate. ATP + Acetoacetate + CoA <=> AMP + Diphosphate + Acetoacetyl-CoA (R01357, EC 6.2.1.16). Catalysed by acetoacetyl-CoA synthetase: AACS (112962571).
- Cholesterol <=> Cholesterol sulfate. Cholesterol + Sulfate <=> Cholesterol sulfate + H2O (R08941, EC 3.1.6.2). Catalysed by steryl-sulfatase: STS (112967786).
- Cholesterol <=> Cholesterol sulfate. Cholesterol + 3'-Phosphoadenylyl sulfate <=> Cholesterol sulfate + Adenosine 3',5'-bisphosphate (R08977, EC 2.8.2.2). Catalysed by alcohol sulfotransferase: 112967833, SULT2A1 (112977344).
- Cholesterol <=> 7-Dehydrocholesterol. Cholesterol + Oxygen + NADH + H+ <=> 7-Dehydrocholesterol + NAD+ + 2 H2O (R11007, EC 1.14.19.21). Catalysed by cholesterol 7-desaturase: 112963078.
- Cholesterol <=> 7-Dehydrocholesterol. Cholesterol + Oxygen + NADPH + H+ <=> 7-Dehydrocholesterol + NADP+ + 2 H2O (R11008, EC 1.14.19.21). Catalysed by cholesterol 7-desaturase: 112963078.
- Episterol <=> 5,7,24(28)-Ergostatrienol. Episterol + 2 Ferrocytochrome b5 + Oxygen + 2 H+ <=> 5,7,24(28)-Ergostatrienol + 2 Ferricytochrome b5 + 2 H2O (R07505). Catalysed by Delta7-sterol 5-desaturase: SC5D.
- 24-Methylenecholesterol <=> 24-epi-Campesterol. 24-Methylenecholesterol + NADPH + H+ <=> 24-epi-Campesterol + NADP+ (R11096, EC 1.3.1.-). Catalysed by Delta24-sterol reductase: DHCR24.
- beta-Alanine <=> beta-Alanyl-L-lysine. ATP + L-Lysine + beta-Alanine <=> ADP + Orthophosphate + beta-Alanyl-L-lysine (R00910, EC 6.3.2.11). Catalysed by carnosine synthase: CARNS1 (112963283).
- beta-Alanine <=> Carnosine. ATP + L-Histidine + beta-Alanine <=> ADP + Orthophosphate + Carnosine (R01164, EC 6.3.2.11). Catalysed by carnosine synthase: CARNS1.
- Carnosine <=> beta-Alanyl-N(pi)-methyl-L-histidine. S-Adenosyl-L-methionine + Carnosine <=> S-Adenosyl-L-homocysteine + beta-Alanyl-N(pi)-methyl-L-histidine (R02144, EC 2.1.1.22). Catalysed by carnosine N-methyltransferase: 112974911; carnosine N-methyltransferase: 112977070.
- beta-Alanine <=> Carnosine. Carnosine + H2O <=> beta-Alanine + L-Histidine (R01166, EC 3.4.13.18, 3.4.13.20). Catalysed by beta-Ala-His dipeptidase: CNDP1 (112965374); cytosolic nonspecific dipeptidase: CNDP2 (112965382).
- beta-Alanine + N(pi)-Methyl-L-histidine <=> beta-Alanyl-N(pi)-methyl-L-histidine. ATP + N(pi)-Methyl-L-histidine + beta-Alanine <=> ADP + Orthophosphate + beta-Alanyl-N(pi)-methyl-L-histidine (R03286, EC 6.3.2.11). Catalysed by carnosine synthase: CARNS1.
- beta-Alanine + N(pi)-Methyl-L-histidine <=> beta-Alanyl-N(pi)-methyl-L-histidine. beta-Alanyl-N(pi)-methyl-L-histidine + H2O <=> beta-Alanine + N(pi)-Methyl-L-histidine (R03288, EC 3.4.13.20). Catalysed by beta-Ala-His dipeptidase: CNDP1.
- 3-Oxopropanoate <=> beta-Alanine. beta-Alanine + 2-Oxoglutarate <=> 3-Oxopropanoate + L-Glutamate (R00908, EC 2.6.1.19). Catalysed by 4-aminobutyrate aminotransferase / (S)-3-amino-2-methylpropionate transaminase: ABAT.
- Propanoyl-CoA <=> (S)-Methylmalonyl-CoA. (S)-Methylmalonyl-CoA <=> Propanoyl-CoA + CO2 (R00923, EC 4.1.1.-). Catalysed by ethylmalonyl-CoA/methylmalonyl-CoA decarboxylase: ECHDC1 (112968200).
- Methylmalonate <=> (R)-Methylmalonyl-CoA. Methylmalonate + CoA + ATP <=> (R)-Methylmalonyl-CoA + AMP + Diphosphate (R03383, EC 6.2.1.-). Catalysed by malonyl-CoA/methylmalonyl-CoA synthetase: ACSF3 (112978488).
- Propanoyl-CoA <=> 2-Methylacetoacetyl-CoA. Propanoyl-CoA + Acetyl-CoA <=> CoA + 2-Methylacetoacetyl-CoA (R00927, EC 2.3.1.16). Catalysed by acetyl-CoA acyltransferase 2: ACAA2; acetyl-CoA acyltransferase: HADHB; acetyl-CoA acyltransferase 1: ACAA1.
- Propanoyl-CoA <=> Enzyme N6-(S-propyldihydrolipoyl)lysine. Propanoyl-CoA + Enzyme N6-(dihydrolipoyl)lysine <=> CoA + Enzyme N6-(S-propyldihydrolipoyl)lysine (R10998, EC 2.3.1.168). Catalysed by 2-oxoisovalerate dehydrogenase E2 component (dihydrolipoyl transacylase): DBT.
- L-Glutamate <=> L-Glutamine. L-Glutamine + H2O <=> L-Glutamate + Ammonia (R00256, EC 3.5.1.2, 6.3.5.5). Catalysed by glutaminase: GLS (112978334); carbamoyl-phosphate synthase / aspartate carbamoyltransferase / dihydroorotase: CAD.
- 2-Oxoglutaramate <=> 2-Oxoglutarate. 2-Oxoglutaramate + H2O <=> 2-Oxoglutarate + Ammonia (R00269, EC 3.5.1.3). Catalysed by omega-amidase: NIT2 (112971374).
- L-Glutamate <=> (S)-1-Pyrroline-5-carboxylate. (S)-1-Pyrroline-5-carboxylate + NAD+ + 2 H2O <=> L-Glutamate + NADH + H+ (R00707, EC 1.2.1.88). Catalysed by 1-pyrroline-5-carboxylate dehydrogenase: ALDH4A1.
- 2-Oxoglutarate <=> L-Glutamate. L-Glutamate + NAD+ + H2O <=> 2-Oxoglutarate + Ammonia + NADH + H+ (R00243, EC 1.4.1.3). Catalysed by glutamate dehydrogenase (NAD(P)+): GLUD1.
- Glycine + 2-Oxoglutarate <=> Glyoxylate + L-Glutamate. Glycine + H2O + Oxygen <=> Glyoxylate + Ammonia + Hydrogen peroxide (R00366, EC 1.4.3.3). Catalysed by D-amino-acid oxidase: DAO (112963342).
- Glyoxylate <=> Glycolate. Glycolate + NADP+ <=> Glyoxylate + NADPH + H+ (R00465, EC 1.1.1.79). Catalysed by glyoxylate/hydroxypyruvate reductase: 112969701, 112969719.
- Glyoxylate <=> (4R)-4-Hydroxy-2-oxoglutarate. (4R)-4-Hydroxy-2-oxoglutarate <=> Pyruvate + Glyoxylate (R00471, EC 4.1.3.16). Catalysed by 4-hydroxy-2-oxoglutarate aldolase: HOGA1 (112968046).
- (4R)-4-Hydroxy-2-oxoglutarate <=> L-erythro-4-Hydroxyglutamate. L-erythro-4-Hydroxyglutamate + 2-Oxoglutarate <=> (4R)-4-Hydroxy-2-oxoglutarate + L-Glutamate (R05052, EC 2.6.1.1). Catalysed by aspartate aminotransferase, cytoplasmic: GOT1; aspartate aminotransferase, mitochondrial: GOT2.
- L-erythro-4-Hydroxyglutamate <=> L-1-Pyrroline-3-hydroxy-5-carboxylate. L-1-Pyrroline-3-hydroxy-5-carboxylate + NAD+ + 2 H2O <=> L-erythro-4-Hydroxyglutamate + NADH + H+ (R04444, EC 1.2.1.88). Catalysed by 1-pyrroline-5-carboxylate dehydrogenase: ALDH4A1.
- L-erythro-4-Hydroxyglutamate <=> L-1-Pyrroline-3-hydroxy-5-carboxylate. L-1-Pyrroline-3-hydroxy-5-carboxylate + NADP+ + 2 H2O <=> L-erythro-4-Hydroxyglutamate + NADPH + H+ (R04445, EC 1.2.1.88). Catalysed by 1-pyrroline-5-carboxylate dehydrogenase: ALDH4A1.
- L-erythro-4-Hydroxyglutamate <=> L-4-Hydroxyglutamate semialdehyde. L-erythro-4-Hydroxyglutamate + NADH + H+ <=> L-4-Hydroxyglutamate semialdehyde + NAD+ + H2O (R05051, EC 1.2.1.88). Catalysed by 1-pyrroline-5-carboxylate dehydrogenase: ALDH4A1.
- L-Serine + Glyoxylate <=> Glycine + Hydroxypyruvate. L-Serine + Pyruvate <=> Hydroxypyruvate + L-Alanine (R00585, EC 2.6.1.51). Catalysed by alanine-glyoxylate transaminase / serine-glyoxylate transaminase / serine-pyruvate transaminase: AGXT.
- Pyridoxine <=> Pyridoxine phosphate. ATP + Pyridoxine <=> ADP + Pyridoxine phosphate (R01909, EC 2.7.1.35). Catalysed by pyridoxine kinase: PDXK (112968444).
- Pyridoxine <=> Pyridoxine phosphate. Pyridoxine + Orthophosphate <=> Pyridoxine phosphate + H2O (R01911, EC 3.1.3.74). Catalysed by pyridoxal phosphatase: PDXP (112969321); pyridoxal phosphate phosphatase PHOSPHO2: PHOSPHO2 (112963916).
- Hydroxypyruvate <=> 2-Hydroxy-3-oxopropanoate (R01394, EC 5.3.1.22). Catalysed by hydroxypyruvate isomerase: HYI (112975944).
- Glycine <=> L-2-Amino-3-oxobutanoic acid. Acetyl-CoA + Glycine <=> CoA + L-2-Amino-3-oxobutanoic acid (R00371, EC 2.3.1.29). Catalysed by glycine C-acetyltransferase: GCAT (112969324).
- Glycine <=> L-Threonine. L-Threonine <=> Glycine + Acetaldehyde (R00751, EC 4.1.2.48). Catalysed by threonine aldolase: 112974777.
- L-Threonine <=> L-2-Amino-3-oxobutanoic acid. L-Threonine + NAD+ <=> L-2-Amino-3-oxobutanoic acid + NADH + H+ (R01465, EC 1.1.1.103). Catalysed by threonine 3-dehydrogenase: 112963762.
- L-Aspartate <=> N-Acetyl-L-aspartate. Acetyl-CoA + L-Aspartate <=> CoA + N-Acetyl-L-aspartate (R00487, EC 2.3.1.17). Catalysed by aspartate N-acetyltransferase: ASPNAT (112965518).
- L-Aspartate <=> N-Acetyl-L-aspartate. N-Acetyl-L-aspartate + H2O <=> Acetate + L-Aspartate (R00488, EC 3.5.1.15). Catalysed by aspartoacylase: ASPA (112960711).
- D-Aspartate <=> Oxaloacetate. D-Aspartate + H2O + Oxygen <=> Oxaloacetate + Ammonia + Hydrogen peroxide (R00359, EC 1.4.3.1). Catalysed by D-aspartate oxidase: DDO (112977044).
- Acetate <=> Acetyl-CoA. Acetyl-CoA + H2O <=> CoA + Acetate (R00227, EC 3.1.2.1). Catalysed by acetyl-CoA hydrolase: ACOT12 (112968328).
- Acetate <=> Acetyl adenylate. ATP + Acetate <=> Diphosphate + Acetyl adenylate (R00316, EC 6.2.1.1). Catalysed by acetyl-CoA synthetase: ACSS2, ACSS1, 112977927.
- Acetyl adenylate <=> Acetyl-CoA. Acetyl adenylate + CoA <=> AMP + Acetyl-CoA (R00236, EC 6.2.1.1). Catalysed by acetyl-CoA synthetase: ACSS2, ACSS1, 112977927.
- Acetaldehyde <=> Acetate. Acetaldehyde + NAD+ + H2O <=> Acetate + NADH + H+ (R00710, EC 1.2.1.3). Catalysed by aldehyde dehydrogenase (NAD+): ALDH2, 112968814; aldehyde dehydrogenase family 9 member A1: ALDH9A1; aldehyde dehydrogenase family 7 member A1: ALDH7A1.
- Acetaldehyde <=> Acetate. Acetaldehyde + NADP+ + H2O <=> Acetate + NADPH + H+ (R00711, EC 1.2.1.5). Catalysed by aldehyde dehydrogenase (NAD(P)+): 112971572, 112971601.
- Pyruvate <=> (R)-Lactate. (R)-Lactate + 2 Ferricytochrome c <=> Pyruvate + 2 Ferrocytochrome c + 2 H+ (R00197, EC 1.1.2.4). Catalysed by D-lactate dehydrogenase (cytochrome): LDHD (112976870).
- Acetyl phosphate <=> Acetate. Acetyl phosphate + H2O <=> Acetate + Orthophosphate (R00317, EC 3.6.1.7). Catalysed by acylphosphatase: ACYP1 (112960524).
- Pyruvate <=> Acetyl-CoA. Pyruvate + CoA + NAD+ <=> Acetyl-CoA + CO2 + NADH + H+ (R00209, EC 1.2.1.104). Catalysed by pyruvate dehydrogenase E1 component subunit alpha: PDHA1 (112966736); pyruvate dehydrogenase E1 component subunit beta: PDHB (112976570); dihydrolipoyl dehydrogenase: DLD; pyruvate dehydrogenase E2 component (dihydrolipoyllysine-residue acetyltransferase): DLAT (112967462).
- Pyruvate <=> (S)-Lactate. (S)-Lactate + NAD+ <=> Pyruvate + NADH + H+ (R00703, EC 1.1.1.27). Catalysed by L-lactate dehydrogenase: LDHB (112966601), 112972416.
- Pyruvate <=> L-Cysteine. L-Cysteine + H2O <=> Hydrogen sulfide + Pyruvate + Ammonia (R00782, EC 4.4.1.1, 4.4.1.13). Catalysed by kynurenine---oxoglutarate transaminase / cysteine-S-conjugate beta-lyase / glutamine---phenylpyruvate transaminase: KYAT3, KYAT1; cystathionine gamma-lyase: CTH.
- L-Cystine <=> Thiocysteine. L-Cystine + H2O <=> Pyruvate + Ammonia + Thiocysteine (R02408, EC 4.4.1.1, 4.4.1.13). Catalysed by kynurenine---oxoglutarate transaminase / cysteine-S-conjugate beta-lyase / glutamine---phenylpyruvate transaminase: KYAT3, KYAT1; cystathionine gamma-lyase: CTH.
- L-Cysteate <=> 3-Sulfopyruvate. L-Cysteate + 2-Oxoglutarate <=> 3-Sulfopyruvate + L-Glutamate (R02433, EC 2.6.1.1). Catalysed by aspartate aminotransferase, cytoplasmic: GOT1; aspartate aminotransferase, mitochondrial: GOT2.
- Pyruvate <=> Mercaptopyruvate. Mercaptopyruvate + Thioredoxin <=> Hydrogen sulfide + Pyruvate + Thioredoxin disulfide (R03105, EC 2.8.1.2). Catalysed by thiosulfate/3-mercaptopyruvate sulfurtransferase: 112969312, MPST (112969313).
- Mercaptopyruvate <=> L-Cysteine. L-Cysteine + 2-Oxoglutarate <=> Mercaptopyruvate + L-Glutamate (R00895, EC 2.6.1.3). Catalysed by cysteine transaminase: CISD1 (112969806).
- 3-Sulfinylpyruvate <=> 3-Sulfino-L-alanine. 3-Sulfino-L-alanine + 2-Oxoglutarate <=> 3-Sulfinylpyruvate + L-Glutamate (R02619, EC 2.6.1.1). Catalysed by aspartate aminotransferase, cytoplasmic: GOT1; aspartate aminotransferase, mitochondrial: GOT2.
- 3-Sulfino-L-alanine <=> L-Cysteine. L-Cysteine + Oxygen <=> 3-Sulfino-L-alanine (R00893, EC 1.13.11.20). Catalysed by cysteine dioxygenase: CDO1 (112967871).
- L-Cysteine + [Enzyme]-cysteine <=> [Enzyme]-S-sulfanylcysteine. [Enzyme]-cysteine + L-Cysteine <=> [Enzyme]-S-sulfanylcysteine + L-Alanine (R07460, EC 2.8.1.7). Catalysed by cysteine desulfurase: NFS1 (112963372).
- 3-Sulfino-L-alanine <=> Hypotaurine. 3-Sulfino-L-alanine <=> Hypotaurine + CO2 (R02466, EC 4.1.1.15, 4.1.1.29). Catalysed by glutamate decarboxylase: GAD1, GAD2; sulfinoalanine decarboxylase / aspartate 1-decarboxylase: 112963148, GADL1.
- Taurine <=> L-Cysteate. L-Cysteate <=> Taurine + CO2 (R01682, EC 4.1.1.15, 4.1.1.29). Catalysed by glutamate decarboxylase: GAD1, GAD2; sulfinoalanine decarboxylase / aspartate 1-decarboxylase: 112963148, GADL1.
- Hypotaurine <=> Taurine. Hypotaurine + NADPH + H+ + Oxygen <=> Taurine + NADP+ + H2O (R12959, EC 1.8.1.-). Catalysed by dimethylaniline monooxygenase (N-oxide forming) / hypotaurine monooxygenase: 112976419, FMO4 (112976420), 112977144, 112977165.
- Mercaptopyruvate <=> L-Cysteine. L-Cysteine + 2-Oxoglutarate <=> Mercaptopyruvate + Glutamate (R00896, EC 2.6.1.1). Catalysed by aspartate aminotransferase, cytoplasmic: GOT1; aspartate aminotransferase, mitochondrial: GOT2.
- Phosphoenolpyruvate <=> Pyruvate. Nucleoside triphosphate + Pyruvate <=> NDP + Phosphoenolpyruvate (R02320, EC 2.7.1.40). Catalysed by pyruvate kinase: PKM.
- Oxaloacetate <=> L-Aspartate. L-Aspartate + H2O + Oxygen <=> Oxaloacetate + Ammonia + Hydrogen peroxide (R00357, EC 1.4.3.2). Catalysed by L-amino-acid oxidase: IL4I1.
- 2-Oxoglutarate <=> Succinyl-CoA. 2-Oxoglutarate + CoA + NAD+ <=> Succinyl-CoA + CO2 + NADH + H+ (R08549, EC 1.2.1.105). Catalysed by 2-oxoglutarate dehydrogenase E1 component: OGDHL, OGDH; dihydrolipoyl dehydrogenase: DLD; 2-oxoglutarate dehydrogenase E2 component (dihydrolipoamide succinyltransferase): 112977937.
- D-Glutamate <=> D-Glutamine. D-Glutamine + H2O <=> D-Glutamate + Ammonia (R01579, EC 3.5.1.2). Catalysed by glutaminase: GLS.
- D-Glutamate <=> 5-Oxo-D-proline. D-Glutamate <=> 5-Oxo-D-proline + H2O (R01583, EC 4.2.1.48). Catalysed by D-glutamate cyclase: DGLUCY (112972654).
- trans,trans-Farnesyl diphosphate <=> Squalene. 2 trans,trans-Farnesyl diphosphate + NADPH + H+ <=> Squalene + 2 Diphosphate + NADP+ (R06223, EC 2.5.1.21). Catalysed by farnesyl-diphosphate farnesyltransferase: FDFT1.
- Lanosterol <=> 4,4-Dimethyl-5alpha-cholesta-8,14,24-trien-3beta-ol. Lanosterol + 6 Reduced ferredoxin + 6 H+ + 3 Oxygen <=> 4,4-Dimethyl-5alpha-cholesta-8,14,24-trien-3beta-ol + Formate + 6 Oxidized ferredoxin + 4 H2O (R12323, EC 1.14.15.36). Catalysed by sterol 14alpha-demethylase: 112965897.
- Desmosterol <=> Cholesterol. Cholesterol + NADP+ <=> Desmosterol + H+ + NADPH (R01457, EC 1.3.1.72). Catalysed by Delta24-sterol reductase: DHCR24.
- 7-Dehydrodesmosterol <=> 7-Dehydrocholesterol. 7-Dehydrodesmosterol + NADPH + H+ <=> 7-Dehydrocholesterol + NADP+ (R07507, EC 1.3.1.72). Catalysed by Delta24-sterol reductase: DHCR24.
- Lathosterol <=> 5alpha-Cholesta-7,24-dien-3beta-ol. Lathosterol + NADP+ <=> 5alpha-Cholesta-7,24-dien-3beta-ol + NADPH + H+ (R05703, EC 1.3.1.72). Catalysed by Delta24-sterol reductase: DHCR24.
- 2-Methylpropanoyl-CoA <=> 2-Methylprop-2-enoyl-CoA. 2-Methylpropanoyl-CoA + Acceptor <=> 2-Methylprop-2-enoyl-CoA + Reduced acceptor (R02661, EC 1.3.8.1, 1.3.8.5, 1.3.8.7, 1.3.99.-). Catalysed by butyryl-CoA dehydrogenase: ACADS; acyl-CoA dehydrogenase: ACADM; short-chain 2-methylacyl-CoA dehydrogenase: ACADSB; isobutyryl-CoA dehydrogenase: ACAD8 (112968912).
- 2-Methylprop-2-enoyl-CoA <=> (S)-3-Hydroxyisobutyryl-CoA. 2-Methylprop-2-enoyl-CoA + H2O <=> (S)-3-Hydroxyisobutyryl-CoA (R04224, EC 4.2.1.17). Catalysed by enoyl-CoA hydratase: ECHS1; enoyl-CoA hydratase / 3-hydroxyacyl-CoA dehydrogenase / 3,2-trans-enoyl-CoA isomerase: EHHADH; enoyl-CoA hydratase / long-chain 3-hydroxyacyl-CoA dehydrogenase: HADHA.
- (S)-3-Hydroxyisobutyryl-CoA <=> (S)-3-Hydroxyisobutyrate. (S)-3-Hydroxyisobutyryl-CoA + H2O <=> CoA + (S)-3-Hydroxyisobutyrate (R05064, EC 3.1.2.4). Catalysed by 3-hydroxyisobutyryl-CoA hydrolase: HIBCH.
- (S)-3-Hydroxyisobutyrate <=> (S)-Methylmalonate semialdehyde. (S)-3-Hydroxyisobutyrate + NAD+ <=> (S)-Methylmalonate semialdehyde + NADH + H+ (R05066, EC 1.1.1.31). Catalysed by 3-hydroxyisobutyrate dehydrogenase: 112961391, 112977690.
- (S)-Methylmalonate semialdehyde <=> Propanoyl-CoA. (S)-Methylmalonate semialdehyde + CoA + NAD+ <=> Propanoyl-CoA + CO2 + NADH + H+ (R00935, EC 1.2.1.27). Catalysed by malonate-semialdehyde dehydrogenase (acetylating) / methylmalonate-semialdehyde dehydrogenase: ALDH6A1.
